Pentose phosphate pathway - Bacillus sp. A260
KEGG pathway baaz00030
Organism: Bacillus sp. A260 (Prokaryotes > Bacteria > Bacilli > Bacillus)
Projected from a reference pathway through KEGG orthologs, so not all of it need apply to this organism.
Only part of this genome's gene assignments is listed here.
Class: Metabolism > Carbohydrate metabolism

## Pentose phosphate pathway, non-oxidative phase, fructose-6P => ribose-5P (module M00007, complete in this genome)
1. D-Fructose 6-phosphate + D-Glyceraldehyde 3-phosphate <=> D-Erythrose 4-phosphate + D-Xylulose 5-phosphate (R01067, EC 2.2.1.1). Catalysed by transketolase: tkt (GD442_15915), tkt (GD442_17485).
2. D-Erythrose 4-phosphate + D-Fructose 6-phosphate <=> Sedoheptulose 7-phosphate + D-Glyceraldehyde 3-phosphate. Sedoheptulose 7-phosphate + D-Glyceraldehyde 3-phosphate <=> D-Erythrose 4-phosphate + D-Fructose 6-phosphate (R08575, EC 2.2.1.2). Catalysed by transaldolase: fsa (GD442_03365), fsa (GD442_15905).
3. Sedoheptulose 7-phosphate + D-Glyceraldehyde 3-phosphate <=> D-Ribose 5-phosphate + D-Xylulose 5-phosphate (R01641, EC 2.2.1.1). Catalysed by transketolase: tkt.
4. D-Xylulose 5-phosphate <=> D-Ribulose 5-phosphate. Reaction R01529.
5. D-Ribulose 5-phosphate <=> D-Ribose 5-phosphate. D-Ribose 5-phosphate <=> D-Ribulose 5-phosphate (R01056, EC 5.3.1.6). Catalysed by ribose 5-phosphate isomerase A: rpiA (GD442_13080); ribose 5-phosphate isomerase B: rpiB (GD442_25970).

## Pentose phosphate pathway (Pentose phosphate cycle) (module M00004, partly present)
1. beta-D-Glucose 6-phosphate => D-Glucono-1,5-lactone 6-phosphate. Reaction R02736 or R10907.
2. D-Glucono-1,5-lactone 6-phosphate => 6-Phospho-D-gluconate. Reaction R02035.
3. 6-Phospho-D-gluconate => D-Ribulose 5-phosphate. 6-Phospho-D-gluconate + NADP+ <=> D-Ribulose 5-phosphate + CO2 + NADPH + H+ (R01528, EC 1.1.1.44). Catalysed by 6-phosphogluconate dehydrogenase: gnd (GD442_10645), gnd (GD442_15910). Alternatively: 6-Phospho-D-gluconate + NAD+ <=> D-Ribulose 5-phosphate + CO2 + NADH + H+ (R10221, EC 1.1.1.343). Catalysed by 6-phosphogluconate dehydrogenase: gnd.
4. D-Ribulose 5-phosphate <=> D-Xylulose 5-phosphate. Reaction R01529.
5. From the product of step 3: D-Ribulose 5-phosphate <=> D-Ribose 5-phosphate. Reaction R01056 (rpiA, rpiB), as in step 5 of module M00007.
6. D-Ribose 5-phosphate + D-Xylulose 5-phosphate <=> Sedoheptulose 7-phosphate + D-Glyceraldehyde 3-phosphate. Reaction R01641 (tkt), as in step 3 of module M00007.
7. Sedoheptulose 7-phosphate + D-Glyceraldehyde 3-phosphate <=> D-Erythrose 4-phosphate + D-Fructose 6-phosphate. Reaction R08575 (fsa), as in step 2 of module M00007.
8. D-Erythrose 4-phosphate + D-Xylulose 5-phosphate <=> D-Fructose 6-phosphate + D-Glyceraldehyde 3-phosphate. Reaction R01067 (tkt), as in step 1 of module M00007.
9. D-Fructose 6-phosphate <=> alpha-D-Glucose 6-phosphate. Reaction R13199.
10. alpha-D-Glucose 6-phosphate <=> beta-D-Glucose 6-phosphate. Reaction R02739.

## Further reactions
  D-Glyceraldehyde 3-phosphate => 3-Phospho-D-glycerate. D-Glyceraldehyde 3-phosphate + NADP+ + H2O <=> 3-Phospho-D-glycerate + NADPH + H+ (R01058, EC 1.2.1.9). Catalysed by glyceraldehyde-3-phosphate dehydrogenase (NADP+): gapN (GD442_04405).
  D-Fructose 1,6-bisphosphate => D-Fructose 6-phosphate. D-Fructose 1,6-bisphosphate + H2O <=> D-Fructose 6-phosphate + Orthophosphate (R00762, EC 3.1.3.11). Catalysed by fructose-1,6-bisphosphatase II: glpX (GD442_24375), glpX (GD442_26045).
  D-Gluconic acid => 6-Phospho-D-gluconate. ATP + D-Gluconic acid <=> ADP + 6-Phospho-D-gluconate (R01737, EC 2.7.1.12). Catalysed by gluconokinase: gntK (GD442_10635), gntK (GD442_15895).
  D-Ribose <=> D-Ribose 5-phosphate. ATP + D-Ribose <=> ADP + D-Ribose 5-phosphate (R01051, EC 2.7.1.15). Catalysed by ribokinase: rbsK (GD442_03340).
  alpha-D-Ribose 1-phosphate <=> D-Ribose 5-phosphate (R01057, EC 5.4.2.7). Catalysed by phosphopentomutase: deoB (GD442_19725).
  2-Deoxy-D-ribose 1-phosphate <=> 2-Deoxy-D-ribose 5-phosphate (R02749, EC 5.4.2.7). Catalysed by phosphopentomutase: deoB.
  Deoxyribose <=> 2-Deoxy-D-ribose 5-phosphate. 2-Deoxy-D-ribose 5-phosphate + ADP <=> Deoxyribose + ATP (R02750, EC 2.7.1.15). Catalysed by ribokinase: rbsK.

## Modules complete in this genome
  Pentose phosphate pathway, non-oxidative phase, fructose-6P => ribose-5P (M00007)
